One subsystem of AGORA2 Salmonella enterica subsp enterica serovar Heidelberg str CFSAN00322, a genome-scale metabolic model of Salmonella enterica subsp enterica serovar Heidelberg str CFSAN00322, version 2.01: 18 reactions and 6 genes.

reaction | equation | compartment | EC | gene rule | PMID
Hydrolysis of L-alanyl-L-aspartate | L-alanyl-L-aspartate + Water ⇌ L-alanine + L-aspartate | cytosol | 3.4.11.23 | CFSAN00322_RS38250 or CFSAN00322_RS42040 or CFSAN00322_RS28460 or CFSAN00322_RS27675 or CFSAN00322_RS39630 or (CFSAN00322_RS27675 or CFSAN00322_RS41885) | -
Hydrolysis of L-alanyl-L-glutamine | L-alanyl-L-glutamine + Water ⇌ L-alanine + L-glutamine | cytosol | 3.4.11.23 | CFSAN00322_RS38250 or CFSAN00322_RS42040 or CFSAN00322_RS28460 or CFSAN00322_RS27675 or CFSAN00322_RS39630 or (CFSAN00322_RS41885 or CFSAN00322_RS27675) | -
Hydrolysis of L-alanyl-L-glutamate | L-alanyl-L-glutamate + Water ⇌ L-alanine + L-glutamate | cytosol | 3.4.11.23 | CFSAN00322_RS38250 or CFSAN00322_RS42040 or CFSAN00322_RS28460 or CFSAN00322_RS27675 or CFSAN00322_RS39630 or (CFSAN00322_RS41885 or CFSAN00322_RS27675) | -
Hydrolysis of L-alanylglycine | L-alanylglycine + Water ⇌ L-alanine + Glycine | cytosol | 3.4.11.23 | CFSAN00322_RS38250 or CFSAN00322_RS42040 or CFSAN00322_RS28460 or CFSAN00322_RS27675 or CFSAN00322_RS39630 or (CFSAN00322_RS27675 or CFSAN00322_RS41885) | -
Hydrolysis of L-alanyl-L-histidine | L-alanyl-L-histidine + Water ⇌ L-alanine + L-histidine | cytosol | 3.4.11.23 | CFSAN00322_RS38250 or CFSAN00322_RS42040 or CFSAN00322_RS28460 or CFSAN00322_RS27675 or CFSAN00322_RS39630 or (CFSAN00322_RS41885 or CFSAN00322_RS27675) | -
Hydrolysis of L-alanyl-L-leucine | L-alanyl-L-leucine + Water ⇌ L-alanine + L-leucine | cytosol | 3.4.11.23 | CFSAN00322_RS38250 or CFSAN00322_RS42040 or CFSAN00322_RS28460 or CFSAN00322_RS27675 or CFSAN00322_RS39630 or (CFSAN00322_RS41885 or CFSAN00322_RS27675) | -
Hydrolysis of L-alanyl-L-threonine | L-alanyl-L-threonine + Water ⇌ L-alanine + L-threonine | cytosol | 3.4.11.23 | CFSAN00322_RS38250 or CFSAN00322_RS42040 or CFSAN00322_RS28460 or CFSAN00322_RS27675 or CFSAN00322_RS39630 or (CFSAN00322_RS41885 or CFSAN00322_RS27675) | -
Hydrolysis of L-methionyl-L-alanine | Water + L-methionyl-L-alanine ⇌ L-alanine + L-methionine | cytosol | 3.4.11.23 | CFSAN00322_RS38250 or CFSAN00322_RS42040 or CFSAN00322_RS28460 or CFSAN00322_RS27675 or CFSAN00322_RS39630 or (CFSAN00322_RS41885 or CFSAN00322_RS27675) | -
Hydrolysis of Glycyl-L-methionine | Glycyl-L-methionine + Water ⇌ Glycine + L-methionine | cytosol | 3.4.11.23 | CFSAN00322_RS38250 or CFSAN00322_RS42040 or CFSAN00322_RS28460 or CFSAN00322_RS27675 or CFSAN00322_RS39630 or (CFSAN00322_RS27675 or CFSAN00322_RS41885) | -
Hydrolysis of Glycyl-L-asparagine | Glycyl-L-asparagine + Water ⇌ L-asparagine + Glycine | cytosol | 3.4.11.23 | CFSAN00322_RS38250 or CFSAN00322_RS42040 or CFSAN00322_RS28460 or CFSAN00322_RS27675 or CFSAN00322_RS39630 or (CFSAN00322_RS27675 or CFSAN00322_RS41885) | -
Hydrolysis of Glycyl-L-aspartate | Glycyl-L-aspartate + Water ⇌ L-aspartate + Glycine | cytosol | 3.4.11.23 | CFSAN00322_RS38250 or CFSAN00322_RS42040 or CFSAN00322_RS28460 or CFSAN00322_RS27675 or CFSAN00322_RS39630 or (CFSAN00322_RS27675 or CFSAN00322_RS41885) | -
Hydrolysis of Glycyl-L-glutamine | Glycyl-L-glutamine + Water ⇌ L-glutamine + Glycine | cytosol | 3.4.11.23 | CFSAN00322_RS38250 or CFSAN00322_RS42040 or CFSAN00322_RS28460 or CFSAN00322_RS27675 or CFSAN00322_RS39630 or (CFSAN00322_RS41885 or CFSAN00322_RS27675) | -
Hydrolysis of Glycyl-L-glutamate | Glycyl-L-glutamate + Water ⇌ L-glutamate + Glycine | cytosol | 3.4.11.23 | CFSAN00322_RS38250 or CFSAN00322_RS42040 or CFSAN00322_RS28460 or CFSAN00322_RS27675 or CFSAN00322_RS39630 or (CFSAN00322_RS27675 or CFSAN00322_RS41885) | -
Hydrolysis of Glycylleucine | Glycylleucine + Water ⇌ Glycine + L-leucine | cytosol | 3.4.11.2 | CFSAN00322_RS38250 or CFSAN00322_RS42040 or CFSAN00322_RS28460 or CFSAN00322_RS27675 or CFSAN00322_RS39630 or (CFSAN00322_RS41885 or CFSAN00322_RS27675) | -
Hydrolysis of Glycylphenylalanine | Glycylphenylalanine + Water ⇌ Glycine + L-phenylalanine | cytosol | 3.4.11.2 | CFSAN00322_RS38250 or CFSAN00322_RS42040 or CFSAN00322_RS28460 or CFSAN00322_RS27675 or CFSAN00322_RS39630 or (CFSAN00322_RS27675 or CFSAN00322_RS41885) | -
Hydrolysis of Prolylglycine | Glycylproline + Water ⇌ Glycine + L-proline | cytosol | 3.4.13.18 | CFSAN00322_RS38250 or CFSAN00322_RS42040 or CFSAN00322_RS28460 or CFSAN00322_RS27675 or CFSAN00322_RS39630 or (CFSAN00322_RS41885 or CFSAN00322_RS27675) | -
Hydrolysis of Glycyl-L-tyrosine | Glycyl-L-tyrosine + Water ⇌ Glycine + L-tyrosine | cytosol | 3.4.11.23 | CFSAN00322_RS38250 or CFSAN00322_RS42040 or CFSAN00322_RS28460 or CFSAN00322_RS27675 or CFSAN00322_RS39630 or (CFSAN00322_RS27675 or CFSAN00322_RS41885) | -
Gly-Cys aminopeptidase | Gly-Cys + Water → L-cysteine + Glycine | cytosol | - | CFSAN00322_RS38250 or CFSAN00322_RS42040 or CFSAN00322_RS28460 or CFSAN00322_RS27675 or CFSAN00322_RS39630 or (CFSAN00322_RS27675 or CFSAN00322_RS41885) | -

Genes: CFSAN00322_RS38250, CFSAN00322_RS42040, CFSAN00322_RS28460, CFSAN00322_RS27675, CFSAN00322_RS39630, CFSAN00322_RS41885

Subsystem: Peptide metabolism